One subsystem of filtered-Reactions.tbl (DriesClose/Validation-PaRMMoSaHN), a genome-scale metabolic model of an organism or community that the file does not name: 3 reactions and 1 gene.

1. L-Leucine:2-oxoglutarate aminotransferase, EC 2.6.1.42
   2-Oxoglutarate + L-Leucine <-> L-Glutamate + 4MOP  (cytosol)
   Genes: NOEMGP_12645

2. L-Valine:2-oxoglutarate aminotransferase, EC 2.6.1.42
   2-Oxoglutarate + L-Valine <-> L-Glutamate + 3-Methyl-2-oxobutanoate  (cytosol)
   Genes: NOEMGP_12645

3. L-Isoleucine:2-oxoglutarate aminotransferase, EC 2.6.1.42
   2-Oxoglutarate + L-Isoleucine <-> L-Glutamate + 3MOP  (cytosol)
   Genes: NOEMGP_12645

Subsystem: L-leucine degradation IV (Stickland reaction)